# De Novo Triacylglycerol Biosynthesis TG(20:2(11Z,14Z)/16:1(9Z)/18:3(9Z,12Z,15Z)) (PW142707)

Organism: Mus musculus
Category: Metabolic
Propagated by homology from PW035458

## Reactions among these elements
1. Dihydroxyacetone phosphate + NADH => Glycerol 3-phosphate + NAD; catalysed by Glycerol-3-phosphate dehydrogenase [NAD(+)], cytoplasmic (Gpd1)
2. Eicosadienoyl-CoA + Glycerol 3-phosphate => Coenzyme A + LysoPA(20:2(11Z,14Z)/0:0); catalysed by Glycerol-3-phosphate acyltransferase (Gpam)
3. LysoPA(20:2(11Z,14Z)/0:0) + Palmitoleyl-CoA => Coenzyme A + PA(20:2(11Z,14Z)/16:1(9Z)); catalysed by 1-Acyl-sn-glycerol-3-phosphate acyltransferase
4. PA(20:2(11Z,14Z)/16:1(9Z)) + Water => DG(20:2(11Z,14Z)/16:1(9Z)/0:0) + Phosphate; catalysed by Phosphatidate phosphatase
5. DG(20:2(11Z,14Z)/16:1(9Z)/0:0) + α-Linolenoyl-CoA => TG(20:2(11Z,14Z)/16:1(9Z)/18:3(9Z,12Z,15Z)) + Coenzyme A; catalysed by Diacylglycerol O-acyltransferase

## Proteins
Glycerol-3-phosphate dehydrogenase [NAD(+)], cytoplasmic (Gpd1, P13707); Glycerol-3-phosphate dehydrogenase [NAD(+)], cytoplasmic (Gpd1, Q5DTS5); Glycerol-3-phosphate acyltransferase; 1-acyl-sn-glycerol-3-phosphate acyltransferase

## Genes in the diagram
Gpam, Agpat1, Lpin1, Dgat1

## Metabolites
Coenzyme A; DG(20:2(11Z,14Z)/16:1(9Z)/0:0); Dihydroxyacetone phosphate; Eicosadienoyl-CoA; Glycerol 3-phosphate; Hydrogen Ion; LysoPA(20:2(11Z,14Z)/0:0); NAD; NADH; PA(20:2(11Z,14Z)/16:1(9Z)); Palmitoleyl-CoA; Phosphate; TG(20:2(11Z,14Z)/16:1(9Z)/18:3(9Z,12Z,15Z)); Water; α-Linolenoyl-CoA

## Summary
A triglyceride (TG, triacylglycerol, TAG, or triacylglyceride) is an ester derived from glycerol and three fatty acids. Triglycerides are the main constituents of body fat in humans and other animals, as well as vegetable fat. They are also present in the blood to enable the bidirectional transference of adipose fat and blood glucose from the liver, and are a major component of human skin oils. (Wikipedia) De novo biosynthesis of triglycerides is also known as the phosphatidic acid pathway, and it is mainly associated with the liver and adipose tissue. All membrane-localized enzymes are coloured dark green in the image. First, dihydroxyacetone phosphate (or glycerone phosphate) from glycolysis is used by the cytosolic enzyme glycerol-3-phosphate dehydrogenase [NAD(+)] to synthesize sn-glycerol 3-phosphate. Second, the mitochondrial outer membrane enzyme glycerol-3-phosphate acyltransferase esterifies an acyl-group to the sn-1 position of sn-glycerol 3-phosphate to form 1-acyl-sn-glycerol 3-phosphate (lysophosphatidic acid or LPA). The next three steps are localized to the endoplasmic reticulum membrane. The enzyme 1-acyl-sn-glycerol-3-phosphate acyltransferase converts LPA into phosphatidic acid (1,2-diacyl-sn-glycerol 3-phosphate) by esterifying an acyl-group to the sn-2 position of the glycerol backbone. Next, magnesium-dependent phosphatidate phosphatase catalyzes the conversion of phosphatidic acid into diacylglycerol. Last, the enzyme diacylglycerol O-acyltransferase synthesizes triacylglycerol from diacylglycerol and a fatty acyl-CoA.